One subsystem of Path2Models BMID000000141171, a genome-scale metabolic model of Treponema pallidum subsp. pertenue (strain CDC2): 7 reactions and 6 genes.
The model assigns no subsystems; reactions are grouped by the KEGG pathway of their KEGG reaction, so a group may be only a fragment of its pathway. Arrows are two-way because the pipeline did not curate directions.

1. sn-Glycero-3-phosphoethanolamine glycerophosphohydrolase, EC 3.1.4.2, 3.1.4.46
   H2O + sn-glycero-3-phosphoethanolamine zwitterion ⇌ H(+) + ethanolamine + sn-glycerol 3-phosphate(2-)  (intracellular)
   Genes: TPECDC2_0257
   KEGG R01470

2. sn-Glycerol-3-phosphate:NAD+ 2-oxidoreductase, EC 1.1.1.261, 1.1.1.8, 1.1.1.94
   H(+) + NADH(2-) + glycerone phosphate ⇌ sn-glycerol 3-phosphate(2-) + NAD(+)  (intracellular)
   Genes: TPECDC2_1009
   KEGG R00842

3. sn-Glycerol-3-phosphate:NADP+ 2-oxidoreductase, EC 1.1.1.261, 1.1.1.94
   H(+) + NADPH + glycerone phosphate ⇌ NADP(+) + sn-glycerol 3-phosphate(2-)  (intracellular)
   Genes: TPECDC2_1009
   KEGG R00844

4. sn-Glycero-3-phosphocholine glycerophosphohydrolase, EC 3.1.4.2, 3.1.4.46
   H2O + L-alpha-glycerophosphocholine ⇌ H(+) + sn-glycerol 3-phosphate(2-) + choline  (intracellular)
   Genes: TPECDC2_0257
   KEGG R01030

5. CDP-diacylglycerol:sn-glycerol-3-phosphate 3-phosphatidyltransferase, EC 2.7.8.5
   H(+) + CMP + 3-(3-sn-phosphatidyl)-sn-glycerol 1-phosphate ⇌ a CDP-diacylglycerol + sn-glycerol 3-phosphate(2-)  (intracellular)
   Genes: TPECDC2_0256 or TPECDC2_0730
   KEGG R01801

6. CTP:phosphatidate cytidyltransferase, EC 2.7.7.41
   H(+) + diphosphate(3-) + a CDP-diacylglycerol ⇌ H(+) + a 1,2-diacylglycerol-3-phosphate + CTP(3-)  (intracellular)
   Genes: TPECDC2_0602
   KEGG R01799

7. acyl-CoA:1-acyl-sn-glycerol-3-phosphate 2-O-acyltransferase, EC 2.3.1.51
   a 1,2-diacylglycerol-3-phosphate + CoA ⇌ 1-acyl-sn-glycerol 3-phosphate + acyl-CoA  (intracellular)
   Genes: TPECDC2_0361
   KEGG R02241

Subsystem: Glycerophospholipid metabolism